AGORA2 Bacillus wiedmannii BAG6X1 1: CoA synthesis
Organism: Bacillus wiedmannii BAG6X1 1
11 reactions and 14 genes.

1. acyl-carrier protein synthase, EC 2.7.8.7
   apoprotein + CoA => acyl carrier protein + H+ + adenosine 3,5-bismonophosphate(4-)  (cytosol)
   Genes: Bacillus_wiedmannii_BAG6X1_1__.RAST.CDS.5494

2. 3-methyl-2-oxobutanoate hydroxymethyltransferase, EC 2.1.2.11
   3-methyl-2-oxobutanoate + H2O + 5,10-Methylenetetrahydrofolate => 2-Dehydropantoate + 5,6,7,8-Tetrahydrofolate  (cytosol)
   Genes: 1053194.3.1005.peg

3. 2-dehydropantoate 2-reductase, EC 1.1.1.169
   2-Dehydropantoate + H+ + NADPH => NADP+ + (R)-Pantoate  (cytosol)
   Genes: 1053194.3.1326.peg or 1053194.3.3567.peg

4. pantothenate synthase, EC 6.3.2.1
   beta-alanine + ATP + (R)-Pantoate => AMP + H+ + (R)-Pantothenate + Diphosphate  (cytosol)
   Genes: 1053194.3.1006.peg

5. Pantothenate Kinase, EC 2.7.1.33
   ATP + (R)-Pantothenate => D-4-Phosphopantothenate + ADP + H+  (cytosol)
   Genes: 1053194.3.2401_8.peg or 1053194.3.5689_9.peg

6. Phosphopantothenate-Cysteine Ligase, EC 6.3.2.-, 6.3.2.5
   D-4-Phosphopantothenate + ATP + L-cysteine => N-((R)-4-Phosphopantothenoyl)-L-cysteine + AMP + H+ + Diphosphate  (cytosol)
   Genes: Bacillus_wiedmannii_BAG6X1_1__.RAST.CDS.3567 or Bacillus_wiedmannii_BAG6X1_1__.RAST.CDS.2452

7. Phosphopantothenoylcysteine Decarboxylase, EC 4.1.1.36
   N-((R)-4-Phosphopantothenoyl)-L-cysteine + H+ => CO2 + Pantetheine 4-phosphate  (cytosol)
   Genes: 1053194.3.3513.peg

8. Phosphopantetheine Adenylyltransferase (Ec 2.7.7.3)
   ATP + H+ + Pantetheine 4-phosphate => Dephospho-CoA + Diphosphate  (cytosol)
   Genes: 1053194.3.3576_15.peg or 1053194.3.5275_16.peg

9. Dephospho Coenzyme A Kinase, EC 2.7.1.24
   ATP + Dephospho-CoA => ADP + CoA + H+  (cytosol)
   Genes: 1053194.3.4233_12.peg

10. ATP:Pantothenate 4-Phosphotransferase, EC 2.7.1.33
   ATP + pantetheine <=> ADP + H+ + Pantetheine 4-phosphate  (cytosol)
   Genes: 1053194.3.2401_8.peg or 1053194.3.5689_9.peg

11. (R)-4-Phosphopantothenate:L-Cysteine Ligase Ec:6.3.2.5
   D-4-Phosphopantothenate + CTP + L-cysteine => N-((R)-4-Phosphopantothenoyl)-L-cysteine + CMP + H+ + Diphosphate  (cytosol)
   Genes: 1053194.3.2426.peg or 1053194.3.3513.peg